AGORA2 Salmonella enterica subsp enterica serovar Enteritidis str 648905 5 18, a genome-scale metabolic model of Salmonella enterica subsp enterica serovar Enteritidis str 648905 5 18: subsystems with one or two reactions

1. (3S)-3-Hydroxyacyl-CoA:NAD+ oxidoreductase
   (Hydroxymethylphenyl)succinyl-CoA + NAD+ <=> Benzoylsuccinyl-CoA + H+ + NADH  (cytosol)
   Genes: SEEE5518_RS27220 or SEEE5518_RS37305
2. 4-Carboxymethyl-4-methylbut-2-en-1,4-olide methylmutase
   4-Methylmuconolactone <=> 3-Methylmuconolactone  (cytosol)
   Genes: WP_000098736.1
Subsystem: Toluene degradation

1. 3-Hydroxypropionyl-CoA hydro-lyase
   3-hydroxypropanoyl-CoA(4-) <=> H2O + acryloyl-CoA(4-)  (cytosol)
   Genes: (SEEE5518_RS37305 or SEEE5518_RS27220) or (SEEE5518_RS40205 or WP_001069113.1)
Subsystem: Carbon fixation pathways in prokaryotes

1. 8-[(1R,2R)-3-oxo-2-{(Z)-pent-2-enyl}cyclopentyl]octanoate:NADP+ 4-oxidoreductase
   8-[(1R,2R)-3-Oxo-2-{(Z)-pent-2-enyl}cyclopentyl]octanoate + NADP+ <=> 9(S),13(S)-12-Oxo-PDA + H+ + NADPH  (cytosol)
   Genes: WP_000814354.1
Subsystem: alpha-Linolenic acid metabolism

1. 2-Aminobut-2-enoate aminohydrolase (spontaneous)
   2-Aminobut-2-enoate + H2O <=> 2-Oxobutanoate + Ammonium  (cytosol)
   Genes: SEEE5518_RS39875
Subsystem: Glycine, serine and threonine metabolism

1. 2 aminoethylphosphonate pyruvate transaminase, EC 2.6.1.37
   (2-Aminoethyl)phosphonate + Pyruvate => L-alanine + Phosphonoacetaldehyde  (cytosol)
   Genes: SEEE5518_RS41100
Subsystem: Phosphonate and phosphinate metabolism

1. biuret amidohydrolase
   Biuret + H2O <=> Allophanate + Ammonium  (cytosol)
   Genes: SEEE5518_RS42755 or WP_000114987.1
2. Biuret amidohydrolase
   Biuret + H2O + H+ <=> CO2 + Ammonium + Urea  (cytosol)
   Genes: SEEE5518_RS42755 or WP_000114987.1
Subsystem: Atrazine degradation

1. Benzamide diffusion extracellular to periplasm
   Benzamide [extracellular space] <=> Benzamide [periplasm]
Subsystem: Transport, extracellular

1. 1,2-dihydrodihydroxybenzoate dehydrogenase, EC 1.3.1.25
   cis-1,2-dihydroxycyclohexa-3,5-diene-1-carboxylate + NAD+ => Catechol + CO2 + H+ + NADH  (cytosol)
   Genes: WP_000752163.1
2. 4-Carboxy-2-hydroxymuconate semialdehyde Hydrolase
   4-Carboxy-2-hydroxymuconate semialdehyde + H2O <=> 4-Carboxy-2-oxo-4-pentenoate + Formate + H+  (cytosol)
   Genes: SEEE5518_RS28920
Subsystem: Benzoate degradation

1. (3S)-citryl-CoA oxaloacetate-lyase (acetyl-CoA-forming)
   (3S)-Citryl-CoA <=> Acetyl-CoA + H+ + Oxaloacetate  (cytosol)
   Genes: WP_000478653.1 or SEEE5518_RS32135
Subsystem: C5-branched dibasic acid metabolism

1. Cytochrome c peroxidase, EC 1.11.1.5
   2 Ferrocytochrome C + Hydrogen peroxide + 2 H+ => 2 Ferricytochrome c + 2 H2O  (cytosol)
   Genes: WP_000724474.1
2. Inorganic Diphosphatase, EC 3.6.1.1
   H2O + Diphosphate => H+ + 2 phosphate  (cytosol)
   Genes: (SEEE5518_RS38085 or WP_000055079.1) or WP_001231952.1
Subsystem: Oxidative phosphorylation

1. isochorismatase, EC 3.3.2.1
   H2O + Isochorismate => 2,3-Dihydro-2,3-dihydroxybenzoate + Pyruvate  (cytosol)
   Genes: SEEE5518_RS41845 or WP_001007166.1
2. 2,3-dihydro-2,3-dihydroxybenzoate dehydrogenase, EC 1.3.1.28
   2,3-Dihydro-2,3-dihydroxybenzoate + NAD+ <=> 2,3-Dihydroxybenzoate + H+ + NADH  (cytosol)
   Genes: SEEE5518_RS41850
Subsystem: Biosynthesis of siderophore group nonribosomal peptides

1. 2,6-dihydroxypseudooxynicotine hydrolase
   2,6-Dihydroxypseudooxynicotine + H2O <=> 2,6-Dihydroxypyridine + 4-Methylaminobutyrate + H+  (cytosol)
   Genes: SEEE5518_RS28920
2. 2,3-Dimethylmalate pyruvate-lyase
   2,3-Dimethylmalate <=> Propionate + Pyruvate  (cytosol)
   Genes: WP_000640013.1
Subsystem: Nicotine degradation

1. glutamyl-tRNA reductase, EC 1.2.1.70
   L-Glutamyl-tRNA(Glu) + H+ + NADPH => L-Glutamate 1-semialdehyde + NADP+ + tRNA (Glu)  (cytosol)
   Genes: WP_000173208.1 or SEEE5518_RS24860
2. Glutamyl-tRNA synthetase, EC 6.1.1.17
   ATP + L-glutamate + tRNA (Glu) => AMP + L-Glutamyl-tRNA(Glu) + Diphosphate  (cytosol)
   Genes: SEEE5518_RS27060
Subsystem: tRNA Charging

1. Hg:NADP+ oxidoreductase
   Mercury + NADP+ <=> H+ + Hg2+ + NADPH  (cytosol)
   Genes: SEEE5518_RS28795
Subsystem: Inorganic ion metabolism

1. 2-Hydroxy-6-oxo-7-methylocta-2,4-dienoate acylhydrolase
   2-Hydroxy-6-oxo-7-methylocta-2,4-dienoate + H2O <=> H+ + Isobutyrate, 2-Methylpropanoate + 2-Oxopent-4-enoate  (cytosol)
   Genes: SEEE5518_RS28920
2. 2-hydroxymuconic semi-aldehyde (m-xylene)
   Acetate + H+ + 2-Oxopent-4-enoate <=> 2-Hydroxy-6-oxo-hept-2,4-dienoate + H2O  (cytosol)
   Genes: SEEE5518_RS28920
Subsystem: Xylene degradation

1. Glutathione Peroxidase, EC 1.11.1.9
   5(S)-HPETE(1-) + 2 Reduced glutathione => 5(S)-HETE + Oxidized glutathione + H2O  (cytosol)
   Genes: SEEE5518_RS31415 or WP_001181567.1
Subsystem: Arachidonic acid metabolism

1. [Protein]-L-serine epimerase
   Protein serine <=> [Protein]-D-serine  (cytosol)
   Genes: WP_000201805.1 or SEEE5518_RS32465
2. ATP:protein-L-histidine N(pi)-phosphotransferase
   ATP + Protein histidine => ADP + H+ + Protein N-pros-phosphohistidine  (cytosol)
   Genes: SEEE5518_RS27865 or WP_000095689.1 or SEEE5518_RS43150
Subsystem: Histone phosphorylation

1. cis-2-Methyl-5-isopropylhexa-2,5-dienal dehydrogenase
   cis-2-Methyl-5-isopropylhexa-2,5-dienal + H2O + NAD+ <=> cis-2-Methyl-5-isopropylhexa-2,5-dienoic acid + 2 H+ + NADH  (cytosol)
   Genes: SEEE5518_RS44535 or WP_001289141.1 or WP_000799940.1
2. trans-2-Methyl-5-isopropylhexa-2,5-dienal dehydrogenase
   H2O + NAD+ + trans-2-Methyl-5-isopropylhexa-2,5-dienal <=> 2 H+ + NADH + trans-2-Methyl-5-isopropylhexa-2,5-dienoic acid  (cytosol)
   Genes: SEEE5518_RS44535 or WP_001289141.1 or WP_000799940.1
Subsystem: Limonene and pinene degradation

1. N-Methylputrescine:Oxygen Oxidoreductase (Deaminating), EC 1.4.3.6
   N-methylputrescinium(2+) + O2 => 1-methylpyrrolinium + Hydrogen peroxide + Ammonium  (cytosol)
   Genes: WP_001094307.1
Subsystem: Alkaloid synthesis

1. Spore photoproduct lyase (EC 4.1.99.-)
   2-Methylnaphthalene + Fumarate => Naphthyl-2-methyl-succinic acid  (cytosol)
   Genes: WP_001076978.1
2. Acetyl-CoA:acetoacetyl-CoA transferase, alpha subunit (EC 2.8.3.8), EC 2.8.3.-
   Naphthyl-2-methyl-succinic acid + Succinyl-CoA <=> Naphthyl-2-methyl-succinyl-CoA + Succinate  (cytosol)
   Genes: SEEE5518_RS31340 and SEEE5518_RS31340
Subsystem: Naphthalene degradation

1. 3-Oxopropanoate hydro-lyase
   3-oxopropanoate <=> H2O + Propynoate  (cytosol)
   Genes: WP_000157764.1
Subsystem: Chloroalkane and chloroalkene degradation

1. Ornithine racemase
   Ornithine <=> D-ornithinium(1+)  (cytosol)
   Genes: SEEE5518_RS37305 or SEEE5518_RS27220
Subsystem: D-Arginine and D-ornithine metabolism

1. Oxalate:CoA ligase (AMP-forming), EC 6.2.1.8
   ATP + CoA + H+ + oxalate(2-) <=> AMP + oxalyl-CoA + Diphosphate  (cytosol)
   Genes: SEEE5518_RS28890
Subsystem: Oxalate metabolism

1. (Z)-phenylacetaldehyde-oxime hydro-lyase
   (Z)-Phenylacetaldehyde oxime <=> Benzyl cyanide + H2O  (cytosol)
   Genes: WP_000976814.1 or SEEE5518_RS24735 or WP_000197907.1 or SEEE5518_RS38890 or SEEE5518_RS32595
Subsystem: Cyanoamino acid metabolism

1. phosphonoacetaldehyde hydrolase, EC 3.11.1.1
   H2O + Phosphonoacetaldehyde => Acetaldehyde + phosphate  (cytosol)
   Genes: WP_001675137.1 or SEEE5518_RS41105
Subsystem: Aminophosphonate metabolism

1. (R)-Pantetheine Amidohydrolase, EC 3.5.1.92
   H2O + pantetheine => cysteaminium + (R)-Pantothenate  (cytosol)
   Genes: WP_000368441.1 or SEEE5518_RS31575
2. ATP:Pantothenate 4-Phosphotransferase, EC 2.7.1.33
   N-[(R)-pantothenoyl]-L-cysteinate + ATP <=> N-((R)-4-Phosphopantothenoyl)-L-cysteine + ADP + H+  (cytosol)
   Genes: SEEE5518_RS44035
Subsystem: CoA catabolism

1. RE1944, EC 2.3.1.65
   ATP + Lipoate <=> lipoyl-AMP(1-) + Diphosphate  (cytosol)
   Genes: SEEE5518_RS42325 or SEEE5518_RS42320
Subsystem: Lipoate metabolism

1. RE3270C
   H2O + 1-phosphatidyl-1D-myo-inositol 3-phosphate(3-) <=> 1-phosphatidyl-1D-myo-inositol(1-) + phosphate  (cytosol)
   Genes: WP_000106848.1
Subsystem: Phosphatidylinositol phosphate metabolism

1. Sedoheptulose 1,7-bisphosphate 1-phosphohydrolase
   H2O + Sedoheptulose 1,7-bisphosphate => phosphate + Sedoheptulose 7-phosphate  (cytosol)
   Genes: SEEE5518_RS28690
Subsystem: Carbon fixation in photosynthetic organisms

1. S-Adenosyl-L-methionine:unsaturated-phospholipid methyltransferase
   S-Adenosyl-L-methionine + Phospholipid olefinic fatty acid <=> S-Adenosyl-L-homocysteine + H+ + Phospholipid methylene fatty acid  (cytosol)
   Genes: SEEE5518_RS37365
Subsystem: Isoquinoline alkaloid biosynthesis

1. Alcohol Dehydrogenase Bile Acid Biosynthesis
   NAD+ + 5beta-cholestane-3alpha,7alpha,26-triol <=> H+ + NADH + 3alpha,7alpha-dihydroxy-5beta-cholestan-26-al  (cytosol)
   Genes: WP_000152558.1 or WP_000864924.1 or SEEE5518_RS37840 or WP_000645184.1 or SEEE5518_RS34585 or SEEE5518_RS33580
Subsystem: Bile acid synthesis